150 (SBRG/bigg_models): Transport, Outer Membrane
Organism: an organism or community that the file does not name
47 reactions and 25 genes.

reaction | equation | compartment | EC | gene rule | PMID
14GLUCANtexi: 1,4-alpha-D-glucan transport via diffusion (extracellular to periplasm) irreversible | 1,4-alpha-D-glucan [extracellular] => 1,4-alpha-D-glucan [periplasm] | several | 2.4.1.161 | ECUMN_4570 | -
ACNAMtex: N-acetylneuraminate transport via diffusion (extracellular to periplasm) | N-Acetylneuraminate [extracellular] <=> N-Acetylneuraminate [periplasm] | several | - | ECUMN_4916 or ECUMN_1123 or ECUMN_2552 | -
ADNtex: Adenosine transport via diffusion (extracellular to periplasm) | Adenosine [extracellular] <=> Adenosine [periplasm] | several | - | ECUMN_0449 | -
ADOCBLtonex: Adenosylcobalimin transport via ton system (extermal) | Adenosylcobalamin [extracellular] + H+ [periplasm] => H+ [cytosol] + Adenosylcobalamin [periplasm] | several | - | ECUMN_4497 and (ECUMN_1551 and ECUMN_3490 and ECUMN_3491) | -
ARBTNtex: Aerobactin secretion (to extracellular) | aerobactin minus Fe3 [periplasm] + H+ [periplasm] => H+ [cytosol] + aerobactin minus Fe3 [extracellular] | several | - | - | -
ARBTNtonex: Aerobactin transport via ton system (extracellular) | Aerobactin [extracellular] + H+ [periplasm] => H+ [cytosol] + Aerobactin [periplasm] | several | - | - | -
CBItonex: Cobinamide transport via ton system (extermal) | Cobinamide [extracellular] + H+ [periplasm] => H+ [cytosol] + Cobinamide [periplasm] | several | - | ECUMN_4497 and (ECUMN_1551 and ECUMN_3490 and ECUMN_3491) | -
CBL1tonex: Cob(1)alamin transport via ton system (extermal) | Cob(I)alamin [extracellular] + H+ [periplasm] => H+ [cytosol] + Cob(I)alamin [periplasm] | several | - | ECUMN_4497 and (ECUMN_1551 and ECUMN_3490 and ECUMN_3491) | -
CMtpp: Chloramphenicol transport via TolC system | Chloramphenicol [periplasm] + H+ [periplasm] => H+ [cytosol] + Chloramphenicol [extracellular] | several | - | ECUMN_0502 and ECUMN_2782 and ECUMN_3520 | -
CPGNtonex: Coprogen transport via ton system (extracellular) | coprogen [extracellular] + H+ [periplasm] => H+ [cytosol] + coprogen [periplasm] | several | - | ECUMN_1280 and (ECUMN_1551 and ECUMN_3490 and ECUMN_3491) | -
CUt3: Copper transport out via proton antiport | H+ [extracellular] + Cu+ [cytosol] => H+ [cytosol] + Cu+ [extracellular] | several | - | ECUMN_0662 and ECUMN_0663 and ECUMN_0664 and ECUMN_0665 | -
DADNtex: Deoxyadenosine transport via diffusion (extracellular to periplasm) | Deoxyadenosine [extracellular] <=> Deoxyadenosine [periplasm] | several | - | ECUMN_0449 | -
DCYTtex: Deoxycytidine transport via diffusion (extracellular to periplasm) | Deoxycytidine [extracellular] <=> Deoxycytidine [periplasm] | several | - | ECUMN_0449 | -
DDCAtexi: Fatty acid (dodecanoate) transport via facilitated irreversible diffusion (extracellular to periplasm) | Dodecanoate (n-C12:0) [extracellular] => Dodecanoate (n-C12:0) [periplasm] | several | - | ECUMN_2684 | -
DOXRBCNtpp: Doxorubicin transport via TolC system | doxorubicin [periplasm] + H+ [periplasm] => H+ [cytosol] + doxorubicin [extracellular] | several | - | ECUMN_0502 and ECUMN_2782 and ECUMN_3520 | -
DURItex: Deoxyuridine transport via diffusion (extracellular to periplasm) | Deoxyuridine [extracellular] <=> Deoxyuridine [periplasm] | several | - | ECUMN_0449 | -
FE3DCITtonex: Ferric-dicitrate transport via ton system (extracellular) | Fe(III)dicitrate [extracellular] + H+ [periplasm] => H+ [cytosol] + Fe(III)dicitrate [periplasm] | several | - | ECUMN_4860 and (ECUMN_1551 and ECUMN_3490 and ECUMN_3491) | -
FE3DHBZStonex: Ferric 2,3-dihydroxybenzoylserine transport via ton system (extracellular) | H+ [periplasm] + ferric 2,3-dihydroxybenzoylserine [extracellular] => H+ [cytosol] + ferric 2,3-dihydroxybenzoylserine [periplasm] | several | - | (ECUMN_0949 and (ECUMN_1551 and ECUMN_3490 and ECUMN_3491)) or (ECUMN_2490 and (ECUMN_1551 and ECUMN_3490 and ECUMN_3491)) | -
FE3HOXtonex: Fe(III)hydroxamine transport via ton system (extracellular) | Fe(III)hydroxamate [extracellular] + H+ [periplasm] => Fe(III)hydroxamate [periplasm] + H+ [cytosol] | several | - | ECUMN_0147 and (ECUMN_1551 and ECUMN_3490 and ECUMN_3491) | -
FECRMtonex: Ferrichrome transport via ton system (extracellular) | H+ [periplasm] + Ferrichrome [extracellular] => Ferrichrome [periplasm] + H+ [cytosol] | several | - | ECUMN_0147 and (ECUMN_1551 and ECUMN_3490 and ECUMN_3491) | -
FEENTERtonex: Fe-enterobactin transport via ton system (extracellular) | Fe-enterobactin [extracellular] + H+ [periplasm] => H+ [cytosol] + Fe-enterobactin [periplasm] | several | - | ECUMN_0676 and (ECUMN_1551 and ECUMN_3490 and ECUMN_3491) | -
FEOXAMtonex: Ferroxamine transport via ton system (extracellular) | H+ [periplasm] + ferroxamine [extracellular] => ferroxamine [periplasm] + H+ [cytosol] | several | - | ECUMN_0147 and (ECUMN_1551 and ECUMN_3490 and ECUMN_3491) | -
FUSAtpp: Fusidic acid transport via TolC system | fusidic acid [periplasm] + H+ [periplasm] => fusidic acid [extracellular] + H+ [cytosol] | several | - | ECUMN_0502 and ECUMN_2782 and ECUMN_3520 | -
GLCtexi | D-Glucose [extracellular] => D-Glucose [periplasm] | several | - | ECUMN_4570 | -
GUAtex: Guanine transport via diffusion (extracellular to periplasm) | Guanine [extracellular] <=> Guanine [periplasm] | several | - | ECUMN_0449 | -
HDCAtexi: Hexadecanoate transport via facilitated irreversible diffusion (extracellular to periplasm) | Hexadecanoate (n-C16:0) [extracellular] => Hexadecanoate (n-C16:0) [periplasm] | several | - | ECUMN_2684 | -
HDCEAtexi: Hexadecenoate transport via facilitated irreversible diffusion (extracellular to periplasm) | Hexadecenoate (n-C16:1) [extracellular] => Hexadecenoate (n-C16:1) [periplasm] | several | - | ECUMN_2684 | -
INStex: Inosine transport via diffusion (extracellular to periplasm) | Inosine [extracellular] <=> Inosine [periplasm] | several | - | ECUMN_0449 | -
MALTHXtexi: Maltohexaose transport via diffusion (extracellular to periplasm) irreversible | Maltohexaose [extracellular] => Maltohexaose [periplasm] | several | - | ECUMN_4570 | -
MALTPTtexi: MaltopentaoseMaltotriose transport via diffusion (extracellular to periplasm) irreversible | Maltopentaose [extracellular] => Maltopentaose [periplasm] | several | - | ECUMN_4570 | -
MALTTRtexi: Maltotriose transport via diffusion (extracellular to periplasm) irreversible | Maltotriose [extracellular] => Maltotriose [periplasm] | several | - | ECUMN_4570 | -
MALTTTRtexi: MaltotetraoseMaltotriose transport via diffusion (extracellular to periplasm) irreversible | Maltotetraose [extracellular] => Maltotetraose [periplasm] | several | - | ECUMN_4570 | -
MALTtexi: MaltoseMaltotriose transport via diffusion (extracellular to periplasm) irreversible | Maltose [extracellular] => Maltose [periplasm] | several | - | ECUMN_4570 | -
MINCYCtpp: Minocycline transport via TolC system | H+ [periplasm] + minocycline [periplasm] => H+ [cytosol] + minocycline [extracellular] | several | - | ECUMN_0502 and ECUMN_2782 and ECUMN_3520 | -
MINOHPtexi: Myo-inositol phosphate transport via diffusion (extracellular to periplasm) | myo-Inositol hexakisphosphate [extracellular] => myo-Inositol hexakisphosphate [periplasm] | several | - | - | -
OCDCAtexi: Octadecanoate transport via facilitated irreversible diffusion (extracellular to periplasm) | octadecanoate (n-C18:0) [extracellular] => octadecanoate (n-C18:0) [periplasm] | several | - | ECUMN_2684 | -
OCDCEAtexi: Octadecenoate (n-C18:1) transport via facilitated irreversible diffusion (extracellular to periplasm) | octadecenoate (n-C18:1) [extracellular] => octadecenoate (n-C18:1) [periplasm] | several | - | ECUMN_2684 | -
PHEMEtiex: Protoheme transport irreversible out via diffusion (periplasm to extracellular) | Protoheme [periplasm] => Protoheme [extracellular] | several | - | - | -
TTDCAtexi: Tetradecanoate transport via facilitated irreversible diffusion (extracellular to periplasm) | tetradecanoate (n-C14:0) [extracellular] => tetradecanoate (n-C14:0) [periplasm] | several | - | ECUMN_2684 | -
TTDCEAtexi: Tetradecenoate transport via facilitated irreversible diffusion (extracellular to periplasm) | tetradecenoate (n-C14:1) [extracellular] => tetradecenoate (n-C14:1) [periplasm] | several | - | ECUMN_2684 | -
TTRCYCtpp: Tetracycline transport via TolC system | H+ [periplasm] + tetracycline [periplasm] => H+ [cytosol] + tetracycline [extracellular] | several | - | ECUMN_0502 and ECUMN_2782 and ECUMN_3520 | -
URItex: Uridine transport via diffusion (extracellular to periplasm) | Uridine [extracellular] <=> Uridine [periplasm] | several | - | ECUMN_0449 | -
HPAtex: 4-hydroxyphenylacetate transport via diffusion (extracellular to periplasm) | 4-Hydroxyphenylacetate [extracellular] <=> 4-Hydroxyphenylacetate [periplasm] | several | - | ECUMN_0307 or ECUMN_1123 or ECUMN_1643 or ECUMN_2552 | -
NOVBCNtex: Novobiocin transport via diffusion (extracellular to periplasm) | novobiocin [extracellular] <=> novobiocin [periplasm] | several | - | none (spontaneous) | -
NOVBCNtpp: Novobiocin transport via TolC system | H+ [periplasm] + novobiocin [periplasm] => novobiocin [extracellular] + H+ [cytosol] | several | - | ECUMN_0502 and ECUMN_2782 and ECUMN_3520 | -
RFAMPtex: Rifampin transport via diffusion (extracellular to periplasm) | rifampin [extracellular] <=> rifampin [periplasm] | several | - | none (spontaneous) | -
RFAMPtpp: Rifampin transport via TolC system | rifampin [periplasm] + H+ [periplasm] => rifampin [extracellular] + H+ [cytosol] | several | - | ECUMN_0502 and ECUMN_2782 and ECUMN_3520 | -